2702.488 (emmamglass/bacterialvaginosis_interactions): Glyoxylate and dicarboxylate metabolism
Organism: Gardnerella vaginalis
3 reactions and 4 genes.
The model file names no subsystems; reactions are grouped by the subsystem or pathway that their identifiers have in BiGG, VMH, KEGG or MetaCyc, so a group may be only a fragment of its pathway.
Identifiers like hae:halTADL_3051 are KEGG genes, often of other species, which seem to stand in for this genome's matching genes.

1. Formyltetrahydrofolate Hydrolase (rxn32194_c), EC 3.5.1.10
   H2O + 10-Formyltetrahydrofolate <=> Formate + H+ + Tetrahydrofolate  (cytosol)
   Genes: hae:halTADL_3051

2. 1,2-Ethanediol:Nad+ Oxidoreductase (rxn01305_c), EC 1.1.1.77
   1,2-Ethanediol + NAD <=> NADH + H+ + Glycolaldehyde  (cytosol)
   Genes: gvh:HMPREF9231_0868

3. Phosphoglycolate Phosphatase, Glyoxysomal (rxn35247_c), EC 3.1.3.18
   2-Phosphoglycolate + H2O => Phosphate + Glycolate  (cytosol)
   Genes: gvh:HMPREF9231_0751 or cgy:CGLY_10085